KBase model GCF_001314305.1: Lipopolysaccharide Biosynthesis / Recycling
Organism: Stenotrophomonas acidaminiphila
10 reactions.
The model file names no subsystems; reactions are grouped by the subsystem or pathway that their identifiers have in BiGG, VMH, KEGG or MetaCyc, so a group may be only a fragment of its pathway.

reaction | equation | compartment | EC | gene rule | PMID
rxn08708_c0: LPS heptose kinase I (LPS core synthesis) | ATP + heptosyl-heptosyl-kdo2-lipidA → ADP + 4 H+ + phospho-heptosyl-heptosyl-kdo2-lipidA | cytosol | - | - | -
rxn08712_c0: heptosyltransferase III (LPS core synthesis) | ADP-L-glycero-D-manno-heptose + phospho-heptosyl-heptosyl-kdo2-lipidA → ADP + heptosyl-phospho-heptosyl-heptosyl-kdo2-lipidA | cytosol | - | - | -
rxn08709_c0: LPS heptose kinase II (LPS core synthesis) | ATP + heptosyl-phospho-heptosyl-heptosyl-kdo2-lipidA → ADP + H+ + phospho-heptosyl-phospho-heptosyl-heptosyl-kdo2-lipidA | cytosol | - | - | -
rxn08954_c0: 3-deoxy-D-manno-octulosonic acid transferase III (LPS core biosynthesis) | CMP-KDO + phospho-heptosyl-phospho-heptosyl-heptosyl-kdo2-lipidA → CMP + H+ + kdo-phospho-heptosyl-phospho-heptosyl-heptosyl-kdo2-lipidA | cytosol | - | - | -
rxn09225_c0: rhamnosyltransferase I (LPS core biosynthesis) | 4 H+ + dTDP-rhamnose + kdo-phospho-heptosyl-phospho-heptosyl-heptosyl-kdo2-lipidA → dTDP + inner core oligosaccharide lipid A | cytosol | - | - | -
rxn08618_c0: glucosyltransferase I (LPS core synthesis) | UDP-glucose + inner core oligosaccharide lipid A → UDP + 4 H+ + glucosyl-inner core oligosaccharide lipid A | cytosol | - | - | -
rxn08583_c0: galactosyltransferase I (LPS core synthesis) | UDP-glucose + glucosyl-inner core oligosaccharide lipid A → UDP + galactosyl-glucosyl-inner core oligosaccharide lipid A | cytosol | - | - | -
rxn08619_c0: glucosyltransferase II (LPS core synthesis) | UDP-glucose + galactosyl-glucosyl-inner core oligosaccharide lipid A → UDP + glucosyl-galactosyl-glucosyl-inner core oligosaccharide lipid A | cytosol | - | - | -
rxn08620_c0: glucosyltransferase III (LPS core synthesis) | UDP-glucose + glucosyl-galactosyl-glucosyl-inner core oligosaccharide lipid A → UDP + glucosyl-glucosyl-galactosyl-glucosyl-inner core oligosaccharide lipid A | cytosol | - | - | -
rxn08713_c0: heptosyltransferase IV (LPS core synthesis) | ADP-L-glycero-D-manno-heptose + glucosyl-glucosyl-galactosyl-glucosyl-inner core oligosaccharide lipid A → ADP + core oligosaccharide lipid A | cytosol | - | - | -